One subsystem of GCA_003315195.1 (dienerlab/2026_strain_course), a genome-scale metabolic model of an organism or community that the file does not name: 3 reactions and 3 genes.

1. 3-oxoadipate:NAD+ oxidoreductase, EC 1.3.1.32
   H+ + NADH + Maleylacetate -> NAD + 3-Oxoadipate  (cytosol)
   Genes: QNRV01000001_1_62 or QNRV01000014_1_13 or QNRV01000023_1_28

2. 3-oxoadipate:NADP+ oxidoreductase, EC 1.3.1.32
   H+ + NADPH + Maleylacetate -> NADP + 3-Oxoadipate  (cytosol)
   Genes: QNRV01000001_1_62 or QNRV01000014_1_13 or QNRV01000023_1_28

3. maleylacetate reductase, EC 1.3.1.32
   H+ + NADH + 5-Methylmaleylacetate -> NAD + 2-Methyl-3-oxoadipate  (cytosol)
   Genes: QNRV01000001_1_62 or QNRV01000014_1_13 or QNRV01000023_1_28

Subsystem: pentachlorophenol degradation